One subsystem of halo_keggmodel_1 (Halo-GEM), a genome-scale metabolic model of an organism that the file does not name: 3 reactions and 3 genes.

1. acyl-CoA:malonyl-CoA C-acyltransferase (decarboxylating, oxoacyl-reducing, thioester-hydrolysing and cyclizing), EC 2.3.1.165
   NADPH + Acetyl-CoA + H+ + 3 Malonyl-CoA ⇌ H2O + NADP+ + 4 CoA + 3 CO2 + 6-Methylsalicylate  (system)
   Genes: g0532
   Note: Included by getKEGGModelFromOrganism (using HMMs)

2. S-adenosyl-L-methionine:2,7-dihydroxy-5-methyl-1-naphthoate 7-O-methyltransferase, EC 2.1.1.303
   S-Adenosyl-L-methionine + 2,7-Dihydroxy-5-methyl-1-naphthoate ⇌ S-Adenosyl-L-homocysteine + 2-Hydroxy-7-methoxy-5-methyl-1-naphthoate  (system)
   Genes: g0116 or g3315
   Note: Included by getKEGGModelFromOrganism (using HMMs)

3. malonyl-CoA:acetyl-CoA malonyltransferase (2-hydroxy-5-methyl-1-naphthoic acid forming), EC 2.3.1.237
   2 NADPH + Acetyl-CoA + 2 H+ + 5 Malonyl-CoA ⇌ 3 H2O + 2 NADP+ + 6 CoA + 5 CO2 + 2-Hydroxy-5-methyl-1-naphthoate  (system)
   Genes: g0532
   Note: Included by getKEGGModelFromOrganism (using HMMs)

Subsystem: Biosynthesis of enediyne antibiotics